KBase model GCF_000013325.1: Fatty acid elongation
Organism: Novosphingobium aromaticivorans DSM 12444
18 reactions and 29 genes.
The model file names no subsystems; reactions are grouped by the subsystem or pathway that their identifiers have in BiGG, VMH, KEGG or MetaCyc, so a group may be only a fragment of its pathway.

reaction | equation | compartment | EC | gene rule | PMID
(S)-3-Hydroxyhexadecanoyl-CoA:NAD+ oxidoreductase | NAD + (S)-3-Hydroxyhexadecanoyl-CoA ⇌ NADH + H+ + 3-Oxopalmitoyl-CoA | cytosol | 1.1.1.211, 1.1.1.35 | SARO_RS04350 and SARO_RS02760 | -
myristoyl-CoA:acetylCoA C-myristoyltransferase | Acetyl-CoA + Myristoyl-CoA ⇌ CoA + 3-Oxopalmitoyl-CoA | cytosol | 2.3.1.155, 2.3.1.16 | SARO_RS04040 and SARO_RS19705 and SARO_RS11820 and SARO_RS06110 and SARO_RS05335 and SARO_RS04340 and SARO_RS11610 | -
Hexanoyl-CoA:acetyl-CoA C-acyltransferase | Acetyl-CoA + Hexanoyl-CoA ⇌ CoA + 3-Oxooctanoyl-CoA | cytosol | 2.3.1.16 | SARO_RS04040 and SARO_RS19705 and SARO_RS11820 and SARO_RS06110 and SARO_RS05335 and SARO_RS04340 and SARO_RS11610 | -
(S)-Hydroxyoctanoyl-CoA:NAD+ oxidoreductase | NAD + (S)-Hydroxyoctanoyl-CoA ⇌ NADH + H+ + 3-Oxooctanoyl-CoA | cytosol | 1.1.1.211, 1.1.1.35 | SARO_RS04350 and SARO_RS02760 | -
(S)-Hydroxydecanoyl-CoA hydro-lyase | (S)-Hydroxydecanoyl-CoA ⇌ H2O + (2E)-Decenoyl-CoA | cytosol | 4.2.1.17, 4.2.1.74 | SARO_RS08715 and SARO_RS02590 and SARO_RS09500 and SARO_RS10535 and SARO_RS19640 and SARO_RS02515 and SARO_RS19330 and SARO_RS18110 and SARO_RS07345 and SARO_RS06415 and SARO_RS08365 and SARO_RS07680 and SARO_RS18985 and SARO_RS02555 and SARO_RS18160 and SARO_RS07340 and SARO_RS07105 | -
(S)-3-Hydroxydodecanoyl-CoA hydro-lyase | (S)-3-Hydroxydodecanoyl-CoA ⇌ H2O + (2E)-Dodecenoyl-CoA | cytosol | 4.2.1.17, 4.2.1.74 | SARO_RS02590 and SARO_RS08715 and SARO_RS09500 and SARO_RS10535 and SARO_RS19640 and SARO_RS02515 and SARO_RS19330 and SARO_RS18110 and SARO_RS07345 and SARO_RS06415 and SARO_RS08365 and SARO_RS07680 and SARO_RS18985 and SARO_RS02555 and SARO_RS18160 and SARO_RS07340 and SARO_RS07105 | -
(S)-3-Hydroxytetradecanoyl-CoA:NAD+ oxidoreductase | NAD + (S)-3-Hydroxytetradecanoyl-CoA ⇌ NADH + H+ + 3-Oxotetradecanoyl-CoA | cytosol | 1.1.1.211, 1.1.1.35 | SARO_RS04350 and SARO_RS02760 | -
Lauroyl-CoA:acetyl-CoA C-acyltransferase | Acetyl-CoA + Lauroyl-CoA ⇌ CoA + 3-Oxotetradecanoyl-CoA | cytosol | 2.3.1.16 | SARO_RS04040 and SARO_RS19705 and SARO_RS11820 and SARO_RS06110 and SARO_RS05335 and SARO_RS04340 and SARO_RS11610 | -
(S)-3-Hydroxyhexadecanoyl-CoA hydro-lyase | (S)-3-Hydroxyhexadecanoyl-CoA ⇌ H2O + (2E)-Hexadecenoyl-CoA | cytosol | 4.2.1.17, 4.2.1.74 | SARO_RS07340 and SARO_RS02590 and SARO_RS09500 and SARO_RS10535 and SARO_RS19640 and SARO_RS02515 and SARO_RS19330 and SARO_RS18110 and SARO_RS07345 and SARO_RS06415 and SARO_RS08365 and SARO_RS07680 and SARO_RS18985 and SARO_RS02555 and SARO_RS18160 and SARO_RS08715 and SARO_RS07105 | -
(S)-Hydroxydecanoyl-CoA:NAD+ oxidoreductase | NAD + (S)-Hydroxydecanoyl-CoA ⇌ NADH + H+ + 3-Oxodecanoyl-CoA | cytosol | 1.1.1.211, 1.1.1.35 | SARO_RS04350 and SARO_RS02760 | -
Octanoyl-CoA:acetyl-CoA C-acyltransferase | Acetyl-CoA + Octanoyl-CoA ⇌ CoA + 3-Oxodecanoyl-CoA | cytosol | 2.3.1.16 | SARO_RS04040 and SARO_RS19705 and SARO_RS11820 and SARO_RS06110 and SARO_RS05335 and SARO_RS04340 and SARO_RS11610 | -
(S)-Hydroxyoctanoyl-CoA hydro-lyase | (S)-Hydroxyoctanoyl-CoA ⇌ H2O + (2E)-Octenoyl-CoA | cytosol | 4.2.1.17, 4.2.1.74 | SARO_RS07340 and SARO_RS02590 and SARO_RS09500 and SARO_RS19640 and SARO_RS10535 and SARO_RS02515 and SARO_RS19330 and SARO_RS18110 and SARO_RS07345 and SARO_RS06415 and SARO_RS08365 and SARO_RS07680 and SARO_RS18985 and SARO_RS02555 and SARO_RS18160 and SARO_RS08715 and SARO_RS07105 | -
Decanoyl-CoA:acetyl-CoA C-acyltransferase | Acetyl-CoA + Decanoyl-CoA ⇌ CoA + 3-Oxododecanoyl-CoA | cytosol | 2.3.1.16 | SARO_RS04040 and SARO_RS19705 and SARO_RS11820 and SARO_RS06110 and SARO_RS05335 and SARO_RS04340 and SARO_RS11610 | -
(S)-3-Hydroxydodecanoyl-CoA:NAD+ oxidoreductase | NAD + (S)-3-Hydroxydodecanoyl-CoA ⇌ NADH + H+ + 3-Oxododecanoyl-CoA | cytosol | 1.1.1.211, 1.1.1.35 | SARO_RS04350 and SARO_RS02760 | -
(S)-Hydroxyhexanoyl-CoA:NAD+ oxidoreductase | NAD + (S)-Hydroxyhexanoyl-CoA ⇌ NADH + H+ + 3-Oxohexanoyl-CoA | cytosol | 1.1.1.211, 1.1.1.35 | SARO_RS04350 and SARO_RS02760 | -
butanoyl-CoA:acetyl-CoA C-butanoyltransferase | Acetyl-CoA + Butyryl-CoA ⇌ CoA + 3-Oxohexanoyl-CoA | cytosol | 2.3.1.16, 2.3.1.9 | (SARO_RS04040 and SARO_RS19705 and SARO_RS11820 and SARO_RS06110 and SARO_RS05335 and SARO_RS04340 and SARO_RS11610) or (SARO_RS04040 and SARO_RS19705 and SARO_RS11820 and SARO_RS12600 and SARO_RS06110 and SARO_RS05335 and SARO_RS18655 and SARO_RS20000 and SARO_RS04340 and SARO_RS11610) | -
(S)-3-Hydroxytetradecanoyl-CoA hydro-lyase | (S)-3-Hydroxytetradecanoyl-CoA ⇌ H2O + (2E)-Tetradecenoyl-CoA | cytosol | 4.2.1.17, 4.2.1.74 | SARO_RS07340 and SARO_RS02590 and SARO_RS09500 and SARO_RS19640 and SARO_RS10535 and SARO_RS02515 and SARO_RS19330 and SARO_RS18110 and SARO_RS07345 and SARO_RS06415 and SARO_RS08365 and SARO_RS07680 and SARO_RS18985 and SARO_RS02555 and SARO_RS18160 and SARO_RS08715 and SARO_RS07105 | -
(S)-Hydroxyhexanoyl-CoA hydro-lyase | (S)-Hydroxyhexanoyl-CoA → H2O + (2E)-Hexenoyl-CoA | cytosol | 4.2.1.-, 4.2.1.17, 4.2.1.74 | - | -